Benzoate degradation in Escherichia coli (strain ATCC 9637 / CCM 2024 / DSM 1116 / NCIMB 8666 / NRRL B-766 / W)
Subsystem of Path2Models BMID000000142511, a genome-scale metabolic model of Escherichia coli (strain ATCC 9637 / CCM 2024 / DSM 1116 / NCIMB 8666 / NRRL B-766 / W). It holds 9 reactions and 20 genes.
The model assigns no subsystems; reactions are grouped by the KEGG pathway of their KEGG reaction, so a group may be only a fragment of its pathway. Arrows are two-way because the pipeline did not curate directions.

1. (S)-3-Hydroxybutanoyl-CoA hydro-lyase (MNXR1863_i), EC 4.2.1.-, 4.2.1.116, 4.2.1.17, 4.2.1.55
   H2O + crotonoyl-CoA(4-) <-> (S)-3-hydroxybutanoyl-CoA(4-)  (intracellular)
   Genes: WFL_07460 or WFL_12390 or WFL_20230

2. (S)-3-Hydroxybutanoyl-CoA:NADP+ oxidoreductase (MNXR5688_i), EC 1.1.1.157, 1.1.1.35
   H(+) + acetoacetyl-CoA(4-) + NADPH <-> (S)-3-hydroxybutanoyl-CoA(4-) + NADP(+)  (intracellular)
   Genes: WFL_07470 or WFL_12390 or WFL_20230

3. Acetyl-CoA:acetyl-CoA C-acetyltransferase (MNXR341_i), EC 2.3.1.16, 2.3.1.9
   CoA + acetoacetyl-CoA(4-) <-> 2 acetyl-CoA(4-)  (intracellular)
   Genes: WFL_15075

4. Succinyl-CoA:acetyl-CoA C-acyltransferase (MNXR209_i), EC 2.3.1.-, 2.3.1.16, 2.3.1.174
   CoA + 3-oxoadipyl-CoA(5-) <-> acetyl-CoA(4-) + succinyl-CoA(5-)  (intracellular)
   Genes: WFL_07480 or WFL_12395

5. acetaldehyde:NAD+ oxidoreductase (CoA-acetylating) (MNXR353_i), EC 1.2.1.10
   H(+) + NADH(2-) + acetyl-CoA(4-) <-> CoA + acetaldehyde + NAD(+)  (intracellular)
   Genes: WFL_02110 or WFL_06495 or WFL_13095 or MetaCyc_GJE5_1651_MONOMER or MetaCyc_GJE5_3853_MONOMER

6. 4-hydroxy-2-oxopentanoate pyruvate-lyase (acetaldehyde-forming) (MNXR2997_i), EC 4.1.3.39
   pyruvate + acetaldehyde <-> 4-hydroxy-2-oxopentanoate  (intracellular)
   Genes: WFL_02115 or MetaCyc_GJE5_429_MONOMER

7. R02601 (MNXR3976_i), EC 4.2.1.-, 4.2.1.80
   H2O + 2-Hydroxy-2,4-pentadienoate <-> 4-hydroxy-2-oxopentanoate  (intracellular)
   Genes: WFL_02105 or MetaCyc_GJE5_427_MONOMER

8. benzene,NADH:oxygene 1,2-oxidoreductase (MNXR7517_i), EC 1.14.12.3
   H(+) + NADH(2-) + benzene + dioxygen <-> cis-1,2-dihydrobenzene-1,2-diol + NAD(+)  (intracellular)
   Genes: WFL_13545 or WFL_13555

9. R03966 (MNXR59574_i), EC 5.3.2.-, 5.3.2.6
   (3E)-2-oxohex-3-enedioate <-> (3E)-2-oxohex-3-enedioate  (intracellular)
   Genes: WFL_07775 or MetaCyc_GJE5_1586_MONOMER